GintestinalisAssemblageBGS (maureencarey/paradigm): Cofactor and Prosthetic Group Biosynthesis
Organism: an organism or community that the file does not name
33 reactions and 30 genes.
The model file names no subsystems; reactions are grouped by the subsystem or pathway that their identifiers have in BiGG, VMH, KEGG or MetaCyc, so a group may be only a fragment of its pathway.

reaction | equation | compartment | EC | gene rule | PMID
5DOAN: 5'-deoxyadenosine nuclosidase | 5'-Deoxyadenosine + H2O → 5'-deoxyribose + Adenine | cytosol | - | GL50581_123-t26_1-p1 or GL50581_587-t26_1-p1 | -
E4PD: Erythrose 4-phosphate dehydrogenase | D-Erythrose 4-phosphate + H2O + NAD+ → 4-Phospho-D-erythronate + 2 H+ + NADH | cytosol | 1.2.1.72 | GL50581_3907-t26_1-p1 or GL50581_521-t26_1-p1 | -
GTHOr: Glutathione oxidoreductase | Oxidized glutathione + H+ + NADPH → 2 Reduced glutathione + NADP+ | cytosol | 1.8.1.7 | GL50581_2357-t26_1-p1 | -
NADK: NAD kinase | ATP + NAD+ → ADP + H+ + NADP+ | cytosol | 2.7.1.23 | GL50581_3798-t26_1-p1 | -
NNAM: Nicotinamidase | H2O + Nicotinamide → Nicotinate + Ammonium | cytosol | 3.5.1.19 | GL50581_1861-t26_1-p1 | -
NAMNPP: Nicotinic acid mononucleotide pyrophosphorylase | ATP + H2O + Nicotinate + 5-Phospho-alpha-D-ribose 1-diphosphate → ADP + Nicotinate D-ribonucleotide + Phosphate + Diphosphate | cytosol | 6.3.4.21 | GL50581_1346-t26_1-p1 | -
PNTK: Pantothenate kinase | ATP + (R)-Pantothenate → D-4'-Phosphopantothenate + ADP + H+ | cytosol | 2.7.1.33 | GL50581_2784-t26_1-p1 | -
THZPSN: Thiazole phosphate synthesis | ATP + L-Cysteine + 1-deoxy-D-xylulose 5-phosphate + L-Tyrosine → 4-Hydroxy-benzyl alcohol + 4-Methyl-5-(2-phosphoethyl)-thiazole + L-Alanine + AMP + CO2 + H2O + H+ + Diphosphate | cytosol | - | (GL50581_1784-t26_1-p1 and GL50581_203-t26_1-p1) or (GL50581_1784-t26_1-p1 and GL50581_3589-t26_1-p1) or GL50581_1784-t26_1-p1 or GL50581_321-t26_1-p1 or GL50581_3589-t26_1-p1 | -
AOXSr: 8-amino-7-oxononanoate synthase | L-Alanine + H+ + Pimeloyl-CoA → 8-Amino-7-oxononanoate + CO2 + CoA | cytosol | 2.3.1.47 | GL50581_1960-t26_1-p1 | -
DPCOAK: Dephospho-CoA kinase | ATP + Dephospho-CoA → ADP + CoA + H+ | cytosol | 2.7.1.24 | GL50581_2804-t26_1-p1 | -
IPDDI: Isopentenyl-diphosphate D-isomerase | Isopentenyl diphosphate → Dimethylallyl diphosphate | cytosol | 5.3.3.2 | GL50581_1418-t26_1-p1 or GL50581_1712-t26_1-p1 | -
DMATT: Dimethylallyltranstransferase | Dimethylallyl diphosphate + Isopentenyl diphosphate → Geranyl diphosphate + Diphosphate | cytosol | 2.5.1.1 | GL50581_3281-t26_1-p1 | -
GRTT: Geranyltranstransferase | Geranyl diphosphate + Isopentenyl diphosphate → Farnesyl diphosphate + Diphosphate | cytosol | 2.5.1.10 | GL50581_3281-t26_1-p1 | -
UDCPDPS: Undecaprenyl diphosphate synthase | Farnesyl diphosphate + 8 Isopentenyl diphosphate → 8 Diphosphate + Undecaprenyl diphosphate | cytosol | 2.5.1.31 | GL50581_2130-t26_1-p1 | -
OGMEACPR: 3-Oxo-glutaryl-[ACP] methyl ester reductase | H+ + NADPH + 3-Oxo-glutaryl-[acyl-carrier protein] methyl ester → 3-Hydroxyglutaryl-[acyl-carrier protein] methyl ester + NADP+ | cytosol | - | GL50581_1756-t26_1-p1 | -
OPMEACPR: 3-Oxo-pimeloyl-[ACP] methyl ester reductase | H+ + NADPH + 3-Oxo-pimeloyl-[acyl-carrier protein] methyl ester → 3-Hydroxypimeloyl-[acyl-carrier protein] methyl ester + NADP+ | cytosol | - | GL50581_1756-t26_1-p1 | -
PYAM5PO: Pyridoxamine 5'-phosphate oxidase | H2O + O2 + Pyridoxamine 5'-phosphate → Hydrogen peroxide + Ammonium + Pyridoxal 5'-phosphate | cytosol | 1.4.3.5 | GL50581_2765-t26_1-p1 | -
DNTPPA: Dihydroneopterin triphosphate pyrophosphatase | 2-Amino-4-hydroxy-6-(erythro-1,2,3-trihydroxypropyl)dihydropteridine triphosphate + H2O → Dihydroneopterin monophosphate + H+ + Diphosphate | cytosol | 3.6.1.67 | GL50581_1198-t26_1-p1 or GL50581_242-t26_1-p1 or GL50581_3536-t26_1-p1 | -
DNMPPA: Dihydroneopterin monophosphate dephosphorylase | Dihydroneopterin monophosphate + H2O → Dihydroneopterin + Phosphate | cytosol | 3.6.1.- | GL50581_242-t26_1-p1 or GL50581_3536-t26_1-p1 or GL50581_3815-t26_1-p1 | -
NADS1: NAD synthase (nh3) | ATP + Deamino-NAD+ + Ammonium → AMP + H+ + NAD+ + Diphosphate | cytosol | 6.3.5.1, 6.3.1.5 | GL50581_1690-t26_1-p1 | -
PDX5POi: Pyridoxine 5'-phosphate oxidase | O2 + Pyridoxine 5'-phosphate → Hydrogen peroxide + Pyridoxal 5'-phosphate | cytosol | 1.4.3.5 | GL50581_2765-t26_1-p1 | -
RZ5PP: Alpha-ribazole 5-phosphate phosphatase | N1-(5-Phospho-alpha-D-ribosyl)-5,6-dimethylbenzimidazole + H2O → Phosphate + N1-(alpha-D-ribosyl)-5,6-dimethylbenzimidazole | cytosol | 3.1.3.73 | GL50581_3348-t26_1-p1 | -
SUCBZL: O-succinylbenzoate-CoA ligase | ATP + CoA + O-Succinylbenzoate → AMP + Diphosphate + O-Succinylbenzoyl-CoA | cytosol | 6.2.1.26 | GL50581_2579-t26_1-p1 | -
TMK: Thiamine kinase | ATP + Thiamin → ADP + H+ + Thiamin monophosphate | cytosol | 2.7.1.89 | GL50581_1771-t26_1-p1 | -
I4FE4ST: ISC [4Fe-4S] Transfer | 4 H+ + IscU with bound [4Fe-4S] cluster → [4Fe-4S] iron-sulfur cluster + IscU scaffold protein | cytosol | - | GL50581_3674-t26_1-p1 | -
I2FE2SS: ISC [2Fe-2S] Synthesis | FADH2 + 2 Fe2+ + 2 IscS with bound sulfur + IscU scaffold protein → FAD + 6 H+ + 2 IscS sulfur acceptor protein + IscU with bound [2Fe-2S] cluster | cytosol | - | (GL50581_3589-t26_1-p1 and GL50581_3674-t26_1-p1) or GL50581_3589-t26_1-p1 or GL50581_3674-t26_1-p1 | -
ICYSDS: ISC Cysteine desulfuration | L-Cysteine + IscS sulfur acceptor protein → L-Alanine + IscS with bound sulfur | cytosol | - | GL50581_3589-t26_1-p1 | -
MOADSUx: MoaD sulfuration (nadh, assumed) | IscS with bound sulfur + MoaD Protein with bound AMP + NADH → AMP + IscS sulfur acceptor protein + MoaD Protein with thiocarboxylate + NAD+ | cytosol | - | GL50581_3589-t26_1-p1 | -
I2FE2SS2: ISC [2Fe-2S] Synthesis II | FADH2 + 2 Fe2+ + 2 IscS with bound sulfur + IscU with bound [2Fe-2S] cluster → FAD + 6 H+ + 2 IscS sulfur acceptor protein + IscU with two bound [2Fe-2S] clusters | cytosol | - | (GL50581_3589-t26_1-p1 and GL50581_3674-t26_1-p1) or GL50581_3589-t26_1-p1 or GL50581_3674-t26_1-p1 | -
I4FE4SR: ISC [4Fe-4S] Reduction | FADH2 + 2 H+ + IscU with two bound [2Fe-2S] clusters → FAD + IscU with bound [4Fe-4S] cluster | cytosol | - | GL50581_3674-t26_1-p1 | -
I2FE2SR: ISC [2Fe-2S] regeneration | [2Fe-1S] desulfurated iron-sulfur cluster + IscS with bound sulfur + IscU scaffold protein → 4 H+ + IscS sulfur acceptor protein + IscU with bound [2Fe-2S] cluster | cytosol | - | (GL50581_3589-t26_1-p1 and GL50581_3674-t26_1-p1) or GL50581_3589-t26_1-p1 or GL50581_3674-t26_1-p1 | -
I2FE2ST: ISC [2Fe-2S] Transfer | 4 H+ + IscU with bound [2Fe-2S] cluster → [2Fe-2S] iron-sulfur cluster + IscU scaffold protein | cytosol | - | GL50581_3674-t26_1-p1 | -
THZPSN3: Thiazole phosphate synthesis | ATP + Dehydroglycine + 1-deoxy-D-xylulose 5-phosphate + H+ + IscS with bound sulfur + NADPH → 4-Methyl-5-(2-phosphoethyl)-thiazole + AMP + CO2 + 2 H2O + IscS sulfur acceptor protein + NADP+ + Diphosphate | cytosol | - | (GL50581_1784-t26_1-p1 and GL50581_3589-t26_1-p1) or GL50581_1784-t26_1-p1 or GL50581_3589-t26_1-p1 | -